One subsystem of 698954.3 (emmamglass/bacterialvaginosis_interactions), a genome-scale metabolic model of Gardnerella vaginalis 6420B: 9 reactions and 6 genes.
The model file names no subsystems; reactions are grouped by the subsystem or pathway that their identifiers have in BiGG, VMH, KEGG or MetaCyc, so a group may be only a fragment of its pathway.
Identifiers like gva:HMPREF0424_1194 are KEGG genes, often of other species, which seem to stand in for this genome's matching genes.

reaction | equation | compartment | EC | gene rule | PMID
CoA:apo-[acyl-carrier-protein] pantetheinephosphotransferase | apo-ACP + CoA <=> Adenosine 3-5-bisphosphate + ACP | cytosol | 2.7.8.-, 2.7.8.7 | gva:HMPREF0424_1194 | -
ATP:pantothenate 4'-phosphotransferase | Pantetheine + ATP <=> Phosphopantetheine + ADP + H+ | cytosol | 2.7.1.33, 2.7.1.34 | gva:HMPREF0424_1063 | -
Pantetheine-Phosphate Adenylyltransferase | ATP + Phosphopantetheine => Dephospho-CoA + PPi | cytosol | 2.7.7.3 | gva:HMPREF0424_0332 | -
Dephospho-Coa Kinase | ATP + Dephospho-CoA => ADP + CoA + H+ | cytosol | 2.7.1.24 | gva:HMPREF0424_0605 | -
ATP:pantothenate 4'-phosphotransferase | N-Pantothenoylcysteine + ATP <=> (R)-4'-Phosphopantothenoyl-L-cysteine + ADP + H+ | cytosol | 2.7.1.33 | gva:HMPREF0424_1063 | -
Acetolactate Synthase | 2 Pyruvate + H+ => ALCTT + CO2 | cytosol | 2.2.1.6 | gva:HMPREF0424_1043 | -
(R)-Pantoate:NADP+ 2-oxidoreductase | Pantoate + NADP <=> 2-Dehydropantoate + NADPH + H+ | cytosol | 1.1.1.169 | gva:HMPREF0424_1333 | -
(R)-pantetheine amidohydrolase | H2O + Pantetheine <=> Cysteamine + PAN | cytosol | 3.5.1.92 | - | -
ATP:pantothenate 4'-phosphotransferase | PAN + ATP <=> 4-phosphopantothenate + ADP + H+ | cytosol | 2.7.1.33 | gva:HMPREF0424_1063 | -

Genes: gva:HMPREF0424_1194, gva:HMPREF0424_1063, gva:HMPREF0424_0332, gva:HMPREF0424_1043, gva:HMPREF0424_1333, gva:HMPREF0424_0605

Subsystem: Pantothenate and CoA biosynthesis